Lactococcus lactis subsp. lactis Il1403 (ModelSEED/ProjectNotebooks): Exchange and demand reactions
Organism: Lactococcus lactis subsp. lactis Il1403
95 reactions.

Boundary reactions, extracellular space, both ways: HPA; Riboflavin; NH3; Ethanol; Formate; I3CA; Glycerol; 3-Methyl-2-oxobutanoate; PLCT; CELB; Sulfate; XAN; I3A; CO2; 3MOP; Glutamine; DPEP; MTAL; GLUM; Isoleucine; Ursin; L-Alanine; PPi; HPL; Maltose; Nicotinamide; Histidine; L-Tyrosine; L-Glutamate; I3L; BET; D-Mannose; TRHL; BIOT; PACT; Acetaldehyde; DTYL; Palmitate; Acetate; D-Fructose; GLCN; L-Lactate; Myristic acid; L-Lysine; 4MOP; Uracil; D-Glucose; SALC; Glycerol-3-phosphate; BDOH; D-Mannitol; L-Arginine; Valine; GABA; Phosphate; L-Threonine; Ribose; ocdca; Na+; Galactose; Asparagine; MTTL; PAN; HYXN; Adenine; Leucine; O2; Spermine; L-Methionine; TPEP; Chorismate; Putrescine; Phenylalanine; L-Malate; Pyruvate; ALCTT; Folate; Cysteine; Glycine; Xylose; H+; PYRO; Thiamin; Guanine; Sucrose; ACTN; L-Aspartate; Ornithine; LACT; L-Serine; Proline; Cytosine; GLNT; L-Tryptophan.
Boundary reactions, cytosol, both ways: Biomass.